Lactobacillus agilis strain UMNLA3 (Tjmoutinho/Lactobacillus): One carbon pool by folate
Organism: Ligilactobacillus agilis
10 reactions and 6 genes.
The model file names no subsystems; reactions are grouped by the subsystem or pathway that their identifiers have in BiGG, VMH, KEGG or MetaCyc, so a group may be only a fragment of its pathway.

- NADP + 5-10-Methylenetetrahydrofolate <=> NADPH + 5-10-Methenyltetrahydrofolate in the cytosol. 5,10-methylenetetrahydrofolate:NADP+ oxidoreductase (EC 1.5.1.5), encoded by 1601_._12_._peg_._1834 and 1601_._12_._peg_._1834.
- H2O + 5-10-Methenyltetrahydrofolate <=> H+ + 10-Formyltetrahydrofolate in the cytosol. 5,10-Methenyltetrahydrofolate 5-hydrolase(decyclizing) (EC 3.5.4.9), encoded by 1601_._12_._peg_._1301 or (1601_._12_._peg_._1834 and 1601_._12_._peg_._1834).
- ATP + Formate + Tetrahydrofolate <=> ADP + Phosphate + 10-Formyltetrahydrofolate in the cytosol. Formate:tetrahydrofolate ligase (ADP-forming) (EC 6.3.4.3), encoded by 1601_._12_._peg_._1301.
- 2 H+ + Tetrahydrofolate + N-Formyl-GAR <=> H2O + 5-10-Methenyltetrahydrofolate + GAR in the cytosol. rxn03005 (EC 2.1.2.2), encoded by 1601_._12_._peg_._397.
- H2O + 5-10-Methenyltetrahydrofolate <=> H+ + 5-Formyltetrahydrofolate in the cytosol. S-Aminomethyldihydrolipoylprotein:(6S)-tetrahydrofolate aminomethyltransferase (ammonia-forming) (EC 2.1.2.10), encoded by 1601_._12_._peg_._397.
- L-Glutamate + 5-Formyltetrahydrofolate <=> H+ + Tetrahydrofolate + N-Formyl-L-glutamate in the cytosol. 5-Formyltetrahydrofolate:L-glutamate N-formiminotransferase (EC 2.1.2.5), encoded by 1601_._12_._peg_._825.
- NADP + Tetrahydrofolate <=> NADPH + H+ + Dihydrofolate in the cytosol. 5,6,7,8-Tetrahydrofolate:NADP+ oxidoreductase (EC 1.5.1.3), encoded by 1601_._12_._peg_._1259.
- NADP + Dihydrofolate <=> NADPH + H+ + Folate in the cytosol. Dihydrofolate:NADP+ oxidoreductase (EC 1.5.1.3), encoded by 1601_._12_._peg_._1259.
- ATP + 5-Formyltetrahydrofolate => ADP + Phosphate + 5-10-Methenyltetrahydrofolate in the cytosol. 5-Formyltetrahydrofolate cyclo-ligase (ADP-forming) (EC 6.3.3.2), encoded by 1601_._12_._peg_._808.
- NADH + H+ + 5-10-Methylenetetrahydrofolate => NAD + 5-Methyltetrahydrofolate in the cytosol. 5-methyltetrahydrofolate:NAD+ oxidoreductase (EC 1.5.1.20), no gene assigned.

Genes: 1601_._12_._peg_._1834, 1601_._12_._peg_._825, 1601_._12_._peg_._1301, 1601_._12_._peg_._808, 1601_._12_._peg_._397, 1601_._12_._peg_._1259